One subsystem of SRR9220156.asm1 (Gibbons-Lab/2021_microbiome_course_data), a genome-scale metabolic model of an organism or community that the file does not name: 221 reactions and 260 genes (part 1 of 2).
The model file names no subsystems; reactions are grouped by the subsystem or pathway that their identifiers have in BiGG, VMH, KEGG or MetaCyc, so a group may be only a fragment of its pathway.

1. 2  hydroxymethyl phenol transport inout via proton symport
   2 Hydroxymethyl phenol [extracellular space] + H+ [extracellular space] ⇌ 2 Hydroxymethyl phenol [cytosol] + H+ [cytosol]

2. 4-hydroxy-L-threonine transport
   4-Hydroxy-L-threonine [extracellular space] ⇌ 4-Hydroxy-L-threonine [periplasm]
   Genes: k141_110_25 or k141_149_21 or k141_261_1 or k141_272_20

3. N-Acetyl-D-glucosamine transport via PEP:Pyr PTS
   N-Acetyl-D-glucosamine [extracellular space] + Phosphoenolpyruvate [cytosol] → N-Acetyl-D-glucosamine 6-phosphate [cytosol] + Pyruvate [cytosol]
   Genes: k141_282_14 or k141_59_21 or (k141_241_33 and k141_282_14) or (k141_207_44 and k141_241_33 and k141_282_14)

4. Galactose transport via PTS
   D-Galactose [extracellular space] + Phosphoenolpyruvate [cytosol] ⇌ D-Galactose 6-phosphate [cytosol] + Pyruvate [cytosol]
   Genes: k141_255_27 and k141_282_14 and k141_72_44

5. Lactose transport via PEP:Pyr PTS
   Lactose [extracellular space] + Phosphoenolpyruvate [cytosol] ⇌ Lactose-6-phosphate [cytosol] + Pyruvate [cytosol]
   Genes: k141_255_27 and k141_72_44

6. Adenosine transport in via proton symport
   Adenosine [extracellular space] + H+ [extracellular space] → Adenosine [cytosol] + H+ [cytosol]
   Genes: k141_197_26

7. Dipeptide transport via ABC system ala-gln
   Ala-Gln [extracellular space] + ATP [cytosol] + H2O [cytosol] → ADP [cytosol] + Ala-Gln [cytosol] + H+ [cytosol] + Phosphate [cytosol]
   Genes: k141_213_62

8. Dipeptide transport via ABC system ala-gly
   L-alanylglycine [extracellular space] + ATP [cytosol] + H2O [cytosol] → ADP [cytosol] + L-alanylglycine [cytosol] + H+ [cytosol] + Phosphate [cytosol]
   Genes: k141_213_62

9. Dipeptide transport via ABC system ala-his
   Ala-His [extracellular space] + ATP [cytosol] + H2O [cytosol] → ADP [cytosol] + Ala-His [cytosol] + H+ [cytosol] + Phosphate [cytosol]
   Genes: k141_213_62

10. Dipeptide transport via ABC system ala-leu
   Ala-Leu [extracellular space] + ATP [cytosol] + H2O [cytosol] → ADP [cytosol] + Ala-Leu [cytosol] + H+ [cytosol] + Phosphate [cytosol]
   Genes: k141_213_62

11. Dipeptide transport via ABC system ala-thr
   Ala-L-Thr-L [extracellular space] + ATP [cytosol] + H2O [cytosol] → ADP [cytosol] + Ala-L-Thr-L [cytosol] + H+ [cytosol] + Phosphate [cytosol]
   Genes: k141_213_62

12. L-alanine transport via ABC system
   L-Alanine [extracellular space] + ATP [cytosol] + H2O [cytosol] → ADP [cytosol] + L-Alanine [cytosol] + H+ [cytosol] + Phosphate [cytosol]
   Genes: k141_206_72 or k141_207_177 or k141_210_14 or k141_210_15 or (k141_211_113 and k141_211_114 and k141_211_115 and k141_211_116)

13. Arbutin transport via PEPPyr PTS
   Arbutin [extracellular space] + Phosphoenolpyruvate [cytosol] → Arbutin 6-phosphate [cytosol] + Pyruvate [cytosol]
   Genes: k141_282_14 or (k141_282_14 and k141_59_21)

14. L-arabinose transport via proton symport
   L-Arabinose [extracellular space] + H+ [extracellular space] → L-Arabinose [cytosol] + H+ [cytosol]
   Genes: k141_142_2 or k141_283_32

15. L-ascorbate transport via PEP:Pyr PTS
   L-Ascorbate [extracellular space] + Phosphoenolpyruvate [cytosol] → L-ascorbate-6-phosphate [cytosol] + Pyruvate [cytosol]
   Genes: k141_282_14 and k141_48_11

16. L asparagine reversible transport via proton symport
   L-Asparagine [extracellular space] + H+ [extracellular space] → L-Asparagine [cytosol] + H+ [cytosol]
   Genes: k141_201_24 or k141_273_4 or k141_48_63

17. Arsenite transport via diffusion (extracellular to cytoplasm)
   Arsenite [cytosol] ⇌ Arsenite [extracellular space]
   Genes: k141_211_178

18. Arsenate transporter
   Arsenate [cytosol] → Arsenate [extracellular space]
   Genes: k141_211_178

19. L-aspartate transport via ABC system, EC 3.6.3.21
   L-Aspartate [extracellular space] + ATP [cytosol] + H2O [cytosol] → ADP [cytosol] + L-Aspartate [cytosol] + H+ [cytosol] + Phosphate [cytosol]
   Genes: k141_206_72 or k141_207_177 or k141_210_14 or k141_210_15 or (k141_210_14 and k141_210_15) or (k141_241_16 and k141_241_17 and k141_241_18)

20. L aspartate reversible transport via proton symport
   L-Aspartate [extracellular space] + H+ [extracellular space] → L-Aspartate [cytosol] + H+ [cytosol]
   Genes: k141_201_24 or k141_273_4 or k141_287_12 or k141_48_127 or k141_48_63

21. Beta Alanine transport in via proton symport
   Beta-Alanine [extracellular space] + H+ [extracellular space] → Beta-Alanine [cytosol] + H+ [cytosol]
   Genes: k141_251_6

22. Butanesulfonate transport via ABC system
   ATP [cytosol] + Butanesulfonate [extracellular space] + H2O [cytosol] → ADP [cytosol] + Butanesulfonate [cytosol] + H+ [cytosol] + Phosphate [cytosol]
   Genes: k141_149_26 and k141_224_21

23. Calcium efflux  via ABC system, EC 3.6.3.8
   ATP [cytosol] + Calcium [cytosol] + H2O [cytosol] → ADP [cytosol] + Calcium [extracellular space] + H+ [cytosol] + Phosphate [cytosol]
   Genes: k141_208_9

24. Calcium transport inout via proton antiporter
   Calcium [cytosol] + H+ [extracellular space] → Calcium [extracellular space] + H+ [cytosol]
   Genes: k141_43_20

25. Cytochrome c peroxidase
   2 Ferrocytochrome c C42H53FeN8O6S2 [cytosol] + Hydrogen peroxide [periplasm] → 2 Ferricytochrome c C42H52FeN8O6S2 [cytosol] + 2 H2O [periplasm]
   Genes: k141_167_2

26. Cadmium transport out via ABC system, EC 3.6.3.3, 3.6.3.46
   ATP [cytosol] + Cadmium [cytosol] + H2O [cytosol] → ADP [cytosol] + Cadmium [extracellular space] + H+ [cytosol] + Phosphate [cytosol]
   Genes: k141_211_128 or k141_238_33

27. Cellobiose transport via ATP transporter
   ATP [cytosol] + Cellobiose [extracellular space] + H2O [cytosol] → ADP [cytosol] + Cellobiose [cytosol] + H+ [cytosol] + Phosphate [cytosol]
   Genes: k141_246_44 and k141_78_43

28. Choline sulfate transport in via ABC system
   ATP [cytosol] + Choline sulfate [extracellular space] + H2O [cytosol] → ADP [cytosol] + Choline sulfate [cytosol] + H+ [cytosol] + Phosphate [cytosol]
   Genes: k141_54_13 and k141_54_14

29. L-carnitine transport via ABC system
   ATP [cytosol] + L-Carnitine [extracellular space] + H2O [cytosol] → ADP [cytosol] + L-Carnitine [cytosol] + H+ [cytosol] + Phosphate [cytosol]
   Genes: k141_54_14 or (k141_54_13 and k141_54_14)

30. Crotonobetaine transport in via ABC system
   ATP [cytosol] + Crotonobetaine [extracellular space] + H2O [cytosol] → ADP [cytosol] + Crotonobetaine [cytosol] + H+ [cytosol] + Phosphate [cytosol]
   Genes: k141_54_14 or (k141_54_13 and k141_54_14)

31. L-cysteine transport via ABC system, EC 3.6.3.21
   ATP [cytosol] + L-Cysteine [extracellular space] + H2O [cytosol] → ADP [cytosol] + L-Cysteine [cytosol] + H+ [cytosol] + Phosphate [cytosol]
   Genes: k141_206_72 or k141_207_177 or k141_210_14 or k141_210_15 or (k141_110_121 and k141_210_14)

32. Cytidine transport in via proton symport
   Cytidine [extracellular space] + H+ [extracellular space] → Cytidine [cytosol] + H+ [cytosol]
   Genes: k141_197_26 or k141_198_18 or k141_201_29

33. Major Facilitator(MFS) TCDB:2.A.1.14.6
   Chloride [extracellular space] ⇌ Chloride [cytosol]
   Genes: k141_136_20

34. D-alanine transport via proton symport
   D-Alanine [extracellular space] + H+ [extracellular space] → D-Alanine [cytosol] + H+ [cytosol]
   Genes: k141_123_31 or k141_141_3 or k141_24_12

35. Dodecanoate transport via proton symport
   Dodecanoate (n-C12:0) [periplasm] + H+ [periplasm] → Dodecanoate (n-C12:0) [cytosol] + H+ [cytosol]
   Genes: k141_113_13

36. Dihydroxyacetone transport via facilitated diffusion
   Dihydroxyacetone [extracellular space] ⇌ Dihydroxyacetone [cytosol]
   Genes: k141_9_29

37. Dipeptide transport via ABC system  ala asp
   Ala L asp L [extracellular space] + ATP [cytosol] + H2O [cytosol] → ADP [cytosol] + Ala L asp L [cytosol] + H+ [cytosol] + Phosphate [cytosol]
   Genes: k141_213_62 or (k141_246_73 and k141_78_40 and k141_78_41 and k141_78_42)

38. Dipeptide transport via ABC system  gly glu
   ATP [cytosol] + Gly glu L [extracellular space] + H2O [cytosol] → ADP [cytosol] + Gly glu L [cytosol] + H+ [cytosol] + Phosphate [cytosol]
   Genes: k141_213_62 or (k141_246_73 and k141_78_40 and k141_78_41 and k141_78_42)

39. Dipeptide transport via ABC system  met ala
   ATP [cytosol] + H2O [cytosol] + Met L ala L C8H16N2O3S [extracellular space] → ADP [cytosol] + H+ [cytosol] + Met L ala L C8H16N2O3S [cytosol] + Phosphate [cytosol]
   Genes: k141_213_62 or (k141_246_73 and k141_78_40 and k141_78_41 and k141_78_42)

40. Dipeptide transport via ABC system  gly asp
   ATP [cytosol] + Gly asp L [extracellular space] + H2O [cytosol] → ADP [cytosol] + Gly asp L [cytosol] + H+ [cytosol] + Phosphate [cytosol]
   Genes: k141_213_62 or (k141_246_73 and k141_78_40 and k141_78_41 and k141_78_42)

41. Dipeptide transport via ABC system  gly pro L
   ATP [cytosol] + Gly pro L C7H12N2O3 [extracellular space] + H2O [cytosol] → ADP [cytosol] + Gly pro L C7H12N2O3 [cytosol] + H+ [cytosol] + Phosphate [cytosol]
   Genes: k141_213_62 or (k141_246_73 and k141_78_40 and k141_78_41 and k141_78_42)

42. Dipeptide transport via ABC system  cgly
   ATP [cytosol] + Cys Gly [extracellular space] + H2O [cytosol] → ADP [cytosol] + Cys Gly [cytosol] + H+ [cytosol] + Phosphate [cytosol]
   Genes: k141_213_62 or (k141_246_73 and k141_78_40 and k141_78_41 and k141_78_42)

43. Dipeptide transport via ABC system  ala glu
   Ala L glu L [extracellular space] + ATP [cytosol] + H2O [cytosol] → ADP [cytosol] + Ala L glu L [cytosol] + H+ [cytosol] + Phosphate [cytosol]
   Genes: k141_213_62 or (k141_246_73 and k141_78_40 and k141_78_41 and k141_78_42)

44. Dipeptide transport via ABC system  gly asn
   ATP [cytosol] + Gly asn L [extracellular space] + H2O [cytosol] → ADP [cytosol] + Gly asn L [cytosol] + H+ [cytosol] + Phosphate [cytosol]
   Genes: k141_213_62 or (k141_246_73 and k141_78_40 and k141_78_41 and k141_78_42)

45. 5-Deoxy-D-ribose transport by diffusion
   5'-deoxyribose [cytosol] → 5'-deoxyribose [extracellular space]

46. S-methyl-5-thio-D-ribose 1-phosphate transport via diffusion
   5-Methylthio-5-deoxy-D-ribulose 1-phosphate [cytosol] → 5-Methylthio-5-deoxy-D-ribulose 1-phosphate [extracellular space]

47. D-serine transport via proton symport
   H+ [extracellular space] + D-Serine [extracellular space] → H+ [cytosol] + D-Serine [cytosol]
   Genes: k141_123_31 or k141_141_3 or k141_24_12

48. 1-deoxy-d-xyluose transport
   1-deoxy-D-xylulose [extracellular space] ⇌ 1-deoxy-D-xylulose [periplasm]
   Genes: k141_110_25 or k141_149_21 or k141_261_1 or k141_272_20

49. Ethanolamine transport inout via proton symport
   Ethanolamine [extracellular space] + H+ [extracellular space] → Ethanolamine [cytosol] + H+ [cytosol]
   Genes: k141_282_40

50. Ethanesulfonate transport via ABC system
   ATP [cytosol] + Ethanesulfonate [extracellular space] + H2O [cytosol] → ADP [cytosol] + Ethanesulfonate [cytosol] + H+ [cytosol] + Phosphate [cytosol]
   Genes: k141_149_26 and k141_224_21

51. Iron (II) transport via ABC system
   ATP [cytosol] + Fe2+ [extracellular space] + H2O [cytosol] → ADP [cytosol] + Fe2+ [cytosol] + H+ [cytosol] + Phosphate [cytosol]
   Genes: k141_211_68 or k141_53_48 or (k141_195_38 and k141_53_50) or (k141_195_38 and k141_195_40 and k141_53_50) or (k141_195_40 and k141_84_4 and k141_84_5 and k141_84_6)

52. Iron transport from ferric-dicitrate via ABC system
   ATP [cytosol] + Fe(III)dicitrate [extracellular space] + H2O [cytosol] → ADP [cytosol] + 2 Citrate [cytosol] + Iron (Fe3+) [cytosol] + H+ [cytosol] + Phosphate [cytosol]
   Genes: k141_195_38 and k141_53_50

53. Ferric iron uptake, plasma membrane
   Iron (Fe3+) [extracellular space] ⇌ Iron (Fe3+) [cytosol]
   Genes: (k141_192_10 and k141_207_117) or (k141_207_116 and k141_207_117)

54. Iron (III) transport via ABC system, EC 3.6.3.30
   ATP [cytosol] + Iron (Fe3+) [extracellular space] + H2O [cytosol] → ADP [cytosol] + Iron (Fe3+) [cytosol] + H+ [cytosol] + Phosphate [cytosol]
   Genes: k141_150_10 or k141_150_11 or k141_195_40 or k141_218_11 or k141_21_34 or (k141_150_10 and k141_150_11) or (k141_150_10 and k141_21_33) or (k141_150_11 and k141_21_34) or (k141_21_33 and k141_21_34)

55. Iron  III  dicitrate transport via ABC system
   ATP [cytosol] + 2 Citrate [extracellular space] + Iron (Fe3+) [extracellular space] + H2O [cytosol] → ADP [cytosol] + 2 Citrate [cytosol] + Iron (Fe3+) [cytosol] + H+ [cytosol] + Phosphate [cytosol]
   Genes: k141_150_10 or k141_84_3 or (k141_150_10 and k141_150_11) or (k141_21_33 and k141_21_34) or (k141_53_49 and k141_84_4 and k141_84_6)

56. Formate transport in via proton symport
   Formate [extracellular space] + H+ [extracellular space] → Formate [cytosol] + H+ [cytosol]
   Genes: k141_140_35 or k141_51_5

57. D-fructose transport via PEP:Pyr PTS
   D-Fructose [extracellular space] + Phosphoenolpyruvate [cytosol] → D-Fructose 1-phosphate [cytosol] + Pyruvate [cytosol]
   Genes: k141_197_23 or (k141_197_23 and k141_282_14) or (k141_20_9 and k141_93_38) or (k141_282_14 and k141_72_124) or (k141_282_14 and k141_72_125) or (k141_282_14 and k141_72_126) or (k141_72_126 and k141_93_36) or (k141_9_54 and k141_9_55) or (k141_20_7 and k141_20_8 and k141_20_9) or (k141_20_7 and k141_20_8 and k141_39_2 and k141_93_35) or (k141_282_14 and k141_72_124 and k141_72_125 and k141_72_126) or (k141_39_3 and k141_72_124 and k141_72_126 and k141_93_36)

58. D-fructose transport in via proton symport (periplasm)
   D-Fructose [periplasm] + H+ [periplasm] → D-Fructose [cytosol] + H+ [cytosol]
   Genes: k141_246_40

59. Fumarate reversible transport via symport
   Fumarate [extracellular space] + H+ [extracellular space] → Fumarate [cytosol] + H+ [cytosol]
   Genes: k141_288_8 or k141_72_10

60. D-galactonate transport via proton symport, reversible
   D-Galactonate [extracellular space] + H+ [extracellular space] → D-Galactonate [cytosol] + H+ [cytosol]
   Genes: k141_9_67

61. Galactarate transport in via proton symport
   D Galactarate [extracellular space] + H+ [extracellular space] → D Galactarate [cytosol] + H+ [cytosol]
   Genes: k141_283_87

62. Galactitol transport via PEP:Pyr PTS
   Galactitol [extracellular space] + Phosphoenolpyruvate [cytosol] → Galactitol 1-phosphate [cytosol] + Pyruvate [cytosol]
   Genes: k141_282_14 or (k141_189_1 and k141_211_145) or (k141_211_145 and k141_282_14) or (k141_189_1 and k141_211_143 and k141_211_145)

63. D-galacturonate transport via proton symport, reversible
   D-Galacturonate [extracellular space] + H+ [extracellular space] → D-Galacturonate [cytosol] + H+ [cytosol]
   Genes: k141_166_2

64. D-galactose transport via ABC system, EC 3.6.3.17
   ATP [cytosol] + D-Galactose [extracellular space] + H2O [cytosol] → ADP [cytosol] + D-Galactose [cytosol] + H+ [cytosol] + Phosphate [cytosol]
   Genes: k141_201_17 or (k141_218_10 and k141_218_8 and k141_218_9)

65. D galactose transport in via proton symport
   D-Galactose [extracellular space] + H+ [extracellular space] → D-Galactose [cytosol] + H+ [cytosol]
   Genes: k141_283_32 or k141_283_75 or k141_285_66 or k141_72_83

66. D-glucosamine transport via PEP:Pyr PTS
   D-Glucosamine [extracellular space] + Phosphoenolpyruvate [cytosol] → D-Glucosamine 6-phosphate [cytosol] + Pyruvate [cytosol]
   Genes: k141_208_11 or k141_282_14 or k141_59_21 or (k141_241_33 and k141_282_14)

67. Gamma butyrobetaine transport in via ABC system
   ATP [cytosol] + Gamma-butyrobetaine [extracellular space] + H2O [cytosol] → ADP [cytosol] + Gamma-butyrobetaine [cytosol] + H+ [cytosol] + Phosphate [cytosol]
   Genes: k141_54_13 and k141_54_14

68. D-gluconate transport via proton symport, reversible
   D-Gluconate [extracellular space] + H+ [extracellular space] → D-Gluconate [cytosol] + H+ [cytosol]
   Genes: k141_211_73 or k141_59_49

69. D-glucuronate transport via proton symport, reversible
   D-Glucuronate [extracellular space] + H+ [extracellular space] → D-Glucuronate [cytosol] + H+ [cytosol]
   Genes: k141_166_2 or k141_59_88

70. D-glucose transport via ABC system, EC 3.6.3.17
   ATP [cytosol] + D-Glucose [extracellular space] + H2O [cytosol] → ADP [cytosol] + D-Glucose [cytosol] + H+ [cytosol] + Phosphate [cytosol]
   Genes: k141_211_109 or (k141_218_8 and k141_246_64) or (k141_211_108 and k141_211_110 and k141_218_8) or (k141_218_10 and k141_218_8 and k141_218_9)

71. D-glucose transport via PEP:Pyr PTS
   D-Glucose [extracellular space] + Phosphoenolpyruvate [cytosol] → D-Glucose 6-phosphate [cytosol] + Pyruvate [cytosol]
   Genes: k141_59_21 or (k141_207_44 and k141_282_14) or (k141_241_33 and k141_282_14) or (k141_282_14 and k141_72_124) or (k141_282_14 and k141_72_125) or (k141_282_14 and k141_72_126) or (k141_282_15 and k141_283_59) or (k141_207_44 and k141_213_76 and k141_282_14)

72. L-glutamine transport via ABC system, EC 3.6.3.21
   ATP [cytosol] + L-Glutamine [extracellular space] + H2O [cytosol] → ADP [cytosol] + L-Glutamine [cytosol] + H+ [cytosol] + Phosphate [cytosol]
   Genes: k141_206_72 or k141_207_177 or k141_210_14 or k141_210_15 or k141_265_22 or (k141_110_123 and k141_241_16) or (k141_206_70 and k141_265_22) or (k141_206_71 and k141_206_72) or (k141_206_72 and k141_210_12 and k141_210_14) or (k141_206_70 and k141_206_71 and k141_210_14 and k141_42_1)

73. Glucan transport via ATP transporter
   ATP [cytosol] + Beta-1,3/1,4-glucan (Barley, n=6, Glc beta1->3,4 Glc) [extracellular space] + H2O [cytosol] → ADP [cytosol] + Beta-1,3/1,4-glucan (Barley, n=6, Glc beta1->3,4 Glc) [cytosol] + H+ [cytosol] + Phosphate [cytosol]
   Genes: k141_197_11

74. Glucan transport via ATP transporter
   ATP [cytosol] + Beta-1,3/1,4-glucan (Barley, n=4, Glc beta1->3,4 Glc) [extracellular space] + H2O [cytosol] → ADP [cytosol] + Beta-1,3/1,4-glucan (Barley, n=4, Glc beta1->3,4 Glc) [cytosol] + H+ [cytosol] + Phosphate [cytosol]
   Genes: k141_197_11

75. L-glutamate transport via ABC system, EC 3.6.3.21
   ATP [cytosol] + L-Glutamate [extracellular space] + H2O [cytosol] → ADP [cytosol] + L-Glutamate [cytosol] + H+ [cytosol] + Phosphate [cytosol]
   Genes: k141_206_72 or k141_207_177 or k141_210_14 or k141_210_15 or (k141_206_71 and k141_206_72) or (k141_210_14 and k141_210_15) or (k141_241_16 and k141_241_17 and k141_241_18)

76. L glutamate transport via proton symport  reversible
   L-Glutamate [extracellular space] + H+ [extracellular space] → L-Glutamate [cytosol] + H+ [cytosol]
   Genes: k141_201_24 or k141_287_12 or k141_48_127 or k141_72_83

77. Na+/glutamate symport
   L-Glutamate [extracellular space] + Sodium [extracellular space] → L-Glutamate [cytosol] + Sodium [cytosol]
   Genes: k141_206_151 or k141_287_12 or k141_48_127 or k141_72_37

78. Glycerol 3 phosphate transport in via proton symport
   Glycerol 3-phosphate [extracellular space] + H+ [extracellular space] → Glycerol 3-phosphate [cytosol] + H+ [cytosol]
   Genes: k141_110_54

79. Glycine betaine transport via ABC system
   ATP [cytosol] + Glycine betaine [extracellular space] + H2O [cytosol] → ADP [cytosol] + Glycine betaine [cytosol] + H+ [cytosol] + Phosphate [cytosol]
   Genes: k141_54_14 or (k141_251_22 and k141_251_23) or (k141_54_13 and k141_54_14) or (k141_251_22 and k141_54_14 and k141_54_15)

80. Glycine betaine transport via proton symport, reversible
   Glycine betaine [extracellular space] + H+ [extracellular space] → Glycine betaine [cytosol] + H+ [cytosol]
   Genes: k141_186_2

81. Sn-Glycerol 3-phosphate transport via ABC system, EC 3.6.3.20
   ATP [cytosol] + Glycerol 3-phosphate [extracellular space] + H2O [cytosol] → ADP [cytosol] + Glycerol 3-phosphate [cytosol] + H+ [cytosol] + Phosphate [cytosol]
   Genes: (k141_211_108 and k141_211_109) or (k141_211_110 and k141_211_111)

82. Glycerol-3-phosphate : phosphate antiporter
   Glycerol 3-phosphate [extracellular space] + Phosphate [cytosol] → Glycerol 3-phosphate [cytosol] + Phosphate [extracellular space]
   Genes: k141_110_54 or k141_142_21 or k141_33_8

83. Gly-Cys ABC transporters
   ATP [cytosol] + Gly-Cys [extracellular space] + H2O [cytosol] → ADP [cytosol] + Gly-Cys [cytosol] + Phosphate [cytosol]
   Genes: k141_213_62

84. Dipeptide transport via ABC system gly-gln
   ATP [cytosol] + Gly-Gln [extracellular space] + H2O [cytosol] → ADP [cytosol] + Gly-Gln [cytosol] + H+ [cytosol] + Phosphate [cytosol]
   Genes: k141_213_62

85. Tripeptide transport
   ATP [cytosol] + Glycine-glycine-glutamine tripeptide [extracellular space] + H2O [cytosol] → ADP [cytosol] + Glycine-glycine-glutamine tripeptide [cytosol] + H+ [cytosol] + Phosphate [cytosol]
   Genes: k141_213_62

86. Gly-Leu ABC transporters
   ATP [cytosol] + Gly-Leu [extracellular space] + H2O [cytosol] → ADP [cytosol] + Gly-Leu [cytosol] + Phosphate [cytosol]
   Genes: k141_213_62

87. Dipeptide transport via ABC system gly-met
   ATP [cytosol] + Gly-Met [extracellular space] + H2O [cytosol] → ADP [cytosol] + Gly-Met [cytosol] + H+ [cytosol] + Phosphate [cytosol]
   Genes: k141_213_62

88. Gly-Phe ABC transporters
   ATP [cytosol] + Gly-Phe [extracellular space] + H2O [cytosol] → ADP [cytosol] + Gly-Phe [cytosol] + Phosphate [cytosol]
   Genes: k141_213_62

89. Gly-Try ABC transporters
   ATP [cytosol] + Gly-Tyr [extracellular space] + H2O [cytosol] → ADP [cytosol] + Gly-Tyr [cytosol] + Phosphate [cytosol]
   Genes: k141_213_62

90. Glycine transport via ABC system
   ATP [cytosol] + Glycine [periplasm] + H2O [cytosol] → ADP [cytosol] + Glycine [cytosol] + H+ [cytosol] + Phosphate [cytosol]
   Genes: (k141_211_113 and k141_211_114 and k141_211_115) or (k141_42_1 and k141_42_2 and k141_42_3 and k141_42_4)

91. Glutathione transport
   ATP [cytosol] + Reduced glutathione [extracellular space] + H2O [cytosol] → ADP [cytosol] + Reduced glutathione [cytosol] + H+ [cytosol] + Phosphate [cytosol]
   Genes: (k141_110_121 and k141_210_14) or (k141_206_49 and k141_78_41) or (k141_210_14 and k141_210_15) or (k141_197_11 and k141_206_46 and k141_206_49 and k141_246_45) or (k141_197_11 and k141_206_49 and k141_211_138 and k141_246_45) or (k141_197_11 and k141_206_49 and k141_246_43 and k141_246_45) or (k141_206_46 and k141_206_49 and k141_246_44 and k141_246_45) or (k141_206_49 and k141_211_138 and k141_246_44 and k141_246_45) or (k141_206_49 and k141_246_43 and k141_246_44 and k141_246_45)

92. H2s transport (diffusion)
   Hydrogen sulfide [cytosol] ⇌ Hydrogen sulfide [extracellular space]
   Genes: none (spontaneous)

93. Hexadecanoate transport via proton symport
   H+ [periplasm] + Hexadecanoate (n-C16:0) [periplasm] → H+ [cytosol] + Hexadecanoate (n-C16:0) [cytosol]
   Genes: k141_110_160

94. Heme transport via ABC system, EC 3.6.3.41
   ATP [cytosol] + H2O [cytosol] + Protoheme [extracellular space] → ADP [cytosol] + H+ [cytosol] + Protoheme [cytosol] + Phosphate [cytosol]
   Genes: k141_110_10 or k141_84_6 or (k141_84_5 and k141_84_6)

95. Hexanesulfonate transport via ABC system
   ATP [cytosol] + H2O [cytosol] + Hexanesulfonate [extracellular space] → ADP [cytosol] + H+ [cytosol] + Hexanesulfonate [cytosol] + Phosphate [cytosol]
   Genes: k141_149_26 and k141_224_21

96. Mercury transport
   Mercury charged 2 [extracellular space] ⇌ Mercury charged 2 [cytosol]

97. L-histidine transport via ABC system, EC 3.6.3.21
   ATP [cytosol] + H2O [cytosol] + L-Histidine [extracellular space] → ADP [cytosol] + H+ [cytosol] + L-Histidine [cytosol] + Phosphate [cytosol]
   Genes: k141_110_121 or k141_110_122 or k141_110_123 or k141_110_125 or k141_206_72 or k141_207_177 or k141_210_14 or k141_210_15

98. L histidine reversible transport via proton symport
   H+ [extracellular space] + L-Histidine [extracellular space] → H+ [cytosol] + L-Histidine [cytosol]
   Genes: k141_201_24

99. Hydroxymethl pyrimidine phosphate ABC transport
   4-Amino-5-hydroxymethyl-2-methylpyrimidine [extracellular space] + ATP [cytosol] + H2O [cytosol] → 4-Amino-5-hydroxymethyl-2-methylpyrimidine [cytosol] + ADP [cytosol] + H+ [cytosol] + Phosphate [cytosol]
   Genes: k141_206_61

100. Ydroxyphenylacetate transport in via proton symporter
   4-Hydroxyphenylacetate [extracellular space] + H+ [extracellular space] → 4-Hydroxyphenylacetate [cytosol] + H+ [cytosol]
   Genes: k141_110_42

101. Hydroquinone transport inout via proton symport
   H+ [extracellular space] + Hydroquinone [extracellular space] ⇌ H+ [cytosol] + Hydroquinone [cytosol]

102. L-isoleucine transport via ABC system
   ATP [cytosol] + H2O [cytosol] + L-Isoleucine [extracellular space] → ADP [cytosol] + H+ [cytosol] + L-Isoleucine [cytosol] + Phosphate [cytosol]
   Genes: k141_206_72 or k141_207_177 or k141_210_14 or k141_210_15 or (k141_211_113 and k141_211_114 and k141_211_115 and k141_211_116)

103. L isoleucine reversible transport via proton symport
   H+ [extracellular space] + L-Isoleucine [extracellular space] → H+ [cytosol] + L-Isoleucine [cytosol]
   Genes: k141_276_15

104. Inositol transport in via ABC transport
   ATP [cytosol] + H2O [cytosol] + Myo-Inositol [extracellular space] → ADP [cytosol] + H+ [cytosol] + Myo-Inositol [cytosol] + Phosphate [cytosol]
   Genes: k141_246_64

105. Inositol transport in via proton symport
   H+ [extracellular space] + Myo-Inositol [extracellular space] → H+ [cytosol] + Myo-Inositol [cytosol]
   Genes: k141_20_16 or k141_283_32 or k141_285_66

106. Inosine transport in via proton symport
   H+ [extracellular space] + Inosine [extracellular space] → H+ [cytosol] + Inosine [cytosol]
   Genes: k141_198_18

107. Isethionate transport via ABC system
   ATP [cytosol] + H2O [cytosol] + Isethionate [extracellular space] → ADP [cytosol] + H+ [cytosol] + Isethionate [cytosol] + Phosphate [cytosol]
   Genes: k141_149_26 and k141_224_21

108. Lactose transport via ABC system (import)
   ATP [cytosol] + H2O [cytosol] + Lactose [extracellular space] → ADP [cytosol] + H+ [cytosol] + Lactose [cytosol] + Phosphate [cytosol]
   Genes: k141_211_109 or k141_246_44 or (k141_211_109 and k141_211_110)

109. L-leucine transport via ABC system
   ATP [cytosol] + H2O [cytosol] + L-Leucine [extracellular space] → ADP [cytosol] + H+ [cytosol] + L-Leucine [cytosol] + Phosphate [cytosol]
   Genes: k141_206_72 or k141_207_177 or k141_210_14 or k141_210_15 or (k141_211_113 and k141_211_114 and k141_211_115 and k141_211_116)

110. L-leucine transport in via sodium symport
   L-Leucine [periplasm] + Sodium [periplasm] ⇌ L-Leucine [cytosol] + Sodium [cytosol]
   Genes: k141_276_15

111. L leucine reversible transport via proton symport
   H+ [extracellular space] + L-Leucine [extracellular space] → H+ [cytosol] + L-Leucine [cytosol]
   Genes: k141_276_15

112. Lipoate transport via proton symport
   H+ [extracellular space] + Lipoate [extracellular space] → H+ [cytosol] + Lipoate [cytosol]
   Genes: k141_141_26

113. Laminoribiose transport via ABC-transporter
   ATP [cytosol] + H2O [cytosol] + Laminaribiose [extracellular space] → ADP [cytosol] + H+ [cytosol] + Laminaribiose [cytosol] + Phosphate [cytosol]
   Genes: (k141_246_44 and k141_78_43) or (k141_218_10 and k141_218_8 and k141_218_9)

Subsystem: Transport